1496.897.PATRIC.KEGGprot.bhi (csbl/cdifficile_diet_interactions): Pentose and glucuronate interconversions
Organism: an organism or community that the file does not name
8 reactions and 16 genes.
The model file names no subsystems; reactions are grouped by the subsystem or pathway that their identifiers have in BiGG, VMH, KEGG or MetaCyc, so a group may be only a fragment of its pathway.
Identifiers like lrs:PX52LOC_00995 are KEGG genes, often of other species, which seem to stand in for this genome's matching genes.

1. 2-Dehydro-3-Deoxy-D-Pentonate Glycolaldehyde-Lyase (Pyruvate-Forming) (rxn01306_c), EC 4.1.2.28
   2-Dehydro-3-deoxy-D-xylonate <=> Pyruvate + Glycolaldehyde  (cytosol)
   Genes: lrs:PX52LOC_00995 or cdf:CD630_30000

2. D-Altronate Hydro-Lyase (2-Dehydro-3-Deoxy-D-Gluconate-Forming) (rxn01122_c), EC 4.2.1.7
   D-Altronate => 2-keto-3-deoxygluconate + H2O  (cytosol)
   Genes: cdf:CD630_30030 or cdf:CD630_28720 or cdf:CD630_28710 or cdf:CD630_30020

3. D-xylose aldose-ketose-isomerase (rxn38835_c), EC 5.3.1.5
   alpha-D-Xylose <=> D-Lyxulose  (cytosol)
   Genes: cdf:CD630_30640

4. 2,3-cis-polyol(DPN) dehydrogenase (C3-5) (rxn37675_c), EC 1.1.1.9
   Xylitol + NAD <=> NADH + H+ + D-Lyxulose  (cytosol)
   Genes: cdc:CD196_2134 or cdf:CD630_23240 or cdf:CD630_04900 or cdf:CD630_23230

5. Xylulokinase (rxn32122_c), EC 2.7.1.17
   ATP + D-Lyxulose <=> ADP + H+ + D-Xylulose5-phosphate  (cytosol)
   Genes: cdf:CD630_30650

6. L-ribulose-5-phosphate 4-epimerase (rxn04082_c), EC 5.1.3.4
   L-ribulose-5-phosphate <=> D-Xylulose5-phosphate  (cytosol)
   Genes: cdf:CD630_22780

7. GALU (rxn38117_c), EC 2.7.7.9
   UTP + Glucose-1-phosphate <=> PPi + UDP-glucose  (cytosol)
   Genes: cdf:CD630_34880 or cdc:CD196_2556

8. 2,5-dioxopentanoate:NADP+ 5-oxidoreductase (rxn00196_c), EC 1.2.1.26, 1.2.1.3
   2,5-Dioxopentanoate + H2O + NADP <=> NADPH + 2-Oxoglutarate + 2 H+  (cytosol)
   Genes: cdf:CD630_22060

Genes: lrs:PX52LOC_00995, cdf:CD630_30000, cdf:CD630_30030, cdf:CD630_28720, cdf:CD630_28710, cdf:CD630_30020, cdf:CD630_30640, cdf:CD630_34880, cdc:CD196_2556, cdf:CD630_22060, cdc:CD196_2134, cdf:CD630_23240, cdf:CD630_04900, cdf:CD630_23230, cdf:CD630_30650, cdf:CD630_22780